One subsystem of LPL_RA8 (Devlin-Moyer/macaw), a genome-scale metabolic model of Lactiplantibacillus plantarum WCFS1: 4 reactions and 4 genes.

- ATP + thymidine -> ADP + H+ + dTMP in the system. thymidine kinase (EC 2.7.1.145, 2.7.1.21), encoded by lp_2379.
- ATP + 2'-deoxyuridine -> ADP + dUMP + H+ in the system. 2'-deoxyuridine kinase;2''-deoxyuridine kinase;2'-deoxyuridinee kinase (EC 2.7.1.145, 2.7.1.21), encoded by lp_2379.
- dUMP + (-)CH2H4folate -> DIHYDROFOLATE-GLU-N + dTMP in the system. thymidylate synthase;dTMP synthase;5,10-methylenetetrahydrofolate:dUMP C-methyltransferase (EC 2.1.1.45), encoded by lp_1870.
- 2'-deoxycytidine + Nucleoside-Triphosphates -> dCMP + Nucleoside-Diphosphates + H+ in the system. 2'-deoxycytidine kinase (EC 2.7.1.74), encoded by lp_1011 or lp_1329.

Genes: lp_2379, lp_1870, lp_1011, lp_1329

Subsystem: pyrimidine deoxyribonucleosides salvage